Eubacterium_hallii_DSM_3353_fna_assembly_RAST_fbamodel_SEED_model (hzauzqy/Exogenous-Nutrients): Reactions with no subsystem (part 2 of 3)
Organism: Anaerobutyricum hallii DSM 3353
231 reactions and 207 genes.

76. Lysophospholipase L2 (2-acylglycerophosphoglycerol, n-C12:0), EC 3.1.1.5
   H2O + 2-Acyl-sn-glycero-3-phosphoglycerol dodecanoyl ⇌ H+ + ddca + Glycerophosphoglycerol  (cytosol_0)
   Genes: COBRAProtein218 [Eubacterium_hallii_DSM_3353.fna_assembly.RAST.CDS.1695]

77. Lysophospholipase L1 (2-acylglycerophosphoglycerol, n-C12:0) (periplasm), EC 3.1.1.5
   H2O + 1-Acyl-sn-glycero-3-phosphoglycerol dodecanoyl ⇌ H+ + ddca + Glycerophosphoglycerol  (cytosol_0)
   Genes: COBRAProtein218 [Eubacterium_hallii_DSM_3353.fna_assembly.RAST.CDS.1695]

78. Lysophospholipase L1 (2-acylglycerophosphoglycerol, n-C18:0) (periplasm), EC 3.1.1.5
   H2O + 1-Acyl-sn-glycero-3-phosphoglycerol octadecanoyl ⇌ H+ + Glycerophosphoglycerol + ocdca  (cytosol_0)
   Genes: COBRAProtein218 [Eubacterium_hallii_DSM_3353.fna_assembly.RAST.CDS.1695]

79. Lysophospholipase L2 (2-acylglycerophosphoglycerol, n-C18:0), EC 3.1.1.5
   H2O + 2-Acyl-sn-glycero-3-phosphoglycerol octadecanoyl ⇌ H+ + Glycerophosphoglycerol + ocdca  (cytosol_0)
   Genes: COBRAProtein218 [Eubacterium_hallii_DSM_3353.fna_assembly.RAST.CDS.1695]

80. Lysophospholipase L1 (2-acylglycerophosphoglycerol, n-C14:1) (periplasm), EC 3.1.1.5
   H2O + 1-Acyl-sn-glycero-3-phosphoglycerol tetradec-7-enoyl ⇌ H+ + Glycerophosphoglycerol + tetradecenoate  (cytosol_0)
   Genes: COBRAProtein218 [Eubacterium_hallii_DSM_3353.fna_assembly.RAST.CDS.1695]

81. Lysophospholipase L2 (2-acylglycerophosphoglycerol, n-C14:0), EC 3.1.1.5
   H2O + 2-Acyl-sn-glycero-3-phosphoglycerol tetradecanoyl ⇌ H+ + Glycerophosphoglycerol + Myristic acid  (cytosol_0)
   Genes: COBRAProtein218 [Eubacterium_hallii_DSM_3353.fna_assembly.RAST.CDS.1695]

82. Lysophospholipase L2 (2-acylglycerophosphoglycerol, n-C18:1), EC 3.1.1.5
   H2O + 2-Acyl-sn-glycero-3-phosphoglycerol octadec-11-enoyl ⇌ H+ + octadecenoate + Glycerophosphoglycerol  (cytosol_0)
   Genes: COBRAProtein218 [Eubacterium_hallii_DSM_3353.fna_assembly.RAST.CDS.1695]

83. Lysophospholipase L1 (2-acylglycerophosphoglycerol, n-C14:0) (periplasm), EC 3.1.1.5
   H2O + 1-Acyl-sn-glycero-3-phosphoglycerol tetradecanoyl ⇌ H+ + Glycerophosphoglycerol + Myristic acid  (cytosol_0)
   Genes: COBRAProtein218 [Eubacterium_hallii_DSM_3353.fna_assembly.RAST.CDS.1695]

84. Lysophospholipase L1 (2-acylglycerophosphoglycerol, n-C18:1) (periplasm), EC 3.1.1.5
   H2O + 1-Acyl-sn-glycero-3-phosphoglycerol octadec-11-enoyl ⇌ H+ + octadecenoate + Glycerophosphoglycerol  (cytosol_0)
   Genes: COBRAProtein218 [Eubacterium_hallii_DSM_3353.fna_assembly.RAST.CDS.1695]

85. Lysophospholipase L2 (2-acylglycerophosphoglycerol, n-C16:1), EC 3.1.1.5
   H2O + 2-Acyl-sn-glycero-3-phosphoglycerol hexadec-9-enoyl ⇌ H+ + hexadecenoate + Glycerophosphoglycerol  (cytosol_0)
   Genes: COBRAProtein218 [Eubacterium_hallii_DSM_3353.fna_assembly.RAST.CDS.1695]

86. fatty-acid--CoA ligase (hexadecenoate), peroxisomal
   CoA + ATP + hexadecenoate → PPi + AMP + Hexadecenoyl-CoA  (cytosol_0)
   Genes: COBRAProtein163 [Eubacterium_hallii_DSM_3353.fna_assembly.RAST.CDS.2818] or COBRAProtein162 [Eubacterium_hallii_DSM_3353.fna_assembly.RAST.CDS.2012] or COBRAProtein161 [Eubacterium_hallii_DSM_3353.fna_assembly.RAST.CDS.1178]

87. Lysophospholipase L2 (2-acylglycerophosphoethanolamine, n-C16:1), EC 3.1.1.5
   H2O + 2-Acyl-sn-glycero-3-phosphoethanolamine hexadec-9-enoyl ⇌ H+ + Glycerophosphoethanolamine + hexadecenoate  (cytosol_0)
   Genes: COBRAProtein218 [Eubacterium_hallii_DSM_3353.fna_assembly.RAST.CDS.1695]

88. Lysophospholipase L1 (2-acylglycerophosphoethanolamine, n-C14:1) (periplasm), EC 3.1.1.5
   H2O + 1-Acyl-sn-glycero-3-phosphoethanolamine tetradec-7-enoyl ⇌ H+ + Glycerophosphoethanolamine + tetradecenoate  (cytosol_0)
   Genes: COBRAProtein218 [Eubacterium_hallii_DSM_3353.fna_assembly.RAST.CDS.1695]

89. fatty-acid--CoA ligase (octadecenoate)
   CoA + ATP + octadecenoate → PPi + AMP + Octadecenoyl-CoA  (cytosol_0)
   Genes: COBRAProtein161 [Eubacterium_hallii_DSM_3353.fna_assembly.RAST.CDS.1178] or COBRAProtein163 [Eubacterium_hallii_DSM_3353.fna_assembly.RAST.CDS.2818] or COBRAProtein162 [Eubacterium_hallii_DSM_3353.fna_assembly.RAST.CDS.2012]

90. 1-tetradecanoyl-sn-glycerol 3-phosphate O-acyltransferase (n-C14:0), EC 2.3.1.51
   H+ + Myristoyl-ACP + 1-tetradecanoyl-sn-glycerol 3-phosphate → ACP + 1,2-ditetradecanoyl-sn-glycerol 3-phosphate  (cytosol_0)
   Genes: COBRAProtein226 [Eubacterium_hallii_DSM_3353.fna_assembly.RAST.CDS.779]

91. CDP-diacylglycerol synthetase (n-C14:0), EC 2.7.7.41
   CTP + 1,2-ditetradecanoyl-sn-glycerol 3-phosphate → PPi + H+ + CDP-1,2-ditetradecanoylglycerol  (cytosol_0)
   Genes: COBRAProtein227 [Eubacterium_hallii_DSM_3353.fna_assembly.RAST.CDS.1926]

92. Phosphatidylserine syntase (n-C14:0), EC 2.7.8.8
   L-Serine + CDP-1,2-ditetradecanoylglycerol → 2 H+ + CMP + phosphatidylserine ditetradecanoyl  (cytosol_0)
   Genes: COBRAProtein190 [Eubacterium_hallii_DSM_3353.fna_assembly.RAST.CDS.2431]

93. Phosphatidylserine decarboxylase (n-C14:0), EC 4.1.1.65
   2 H+ + phosphatidylserine ditetradecanoyl → CO2 + phosphatidylethanolamine ditetradecanoyl  (cytosol_0)
   Genes: COBRAProtein273 [Eubacterium_hallii_DSM_3353.fna_assembly.RAST.CDS.2430]

94. isohexadecanoyl-phosphatidate cytidylyltransferase, EC 2.7.7.41
   CTP + 1,2-diisohexadecanoyl-sn-glycerol 3-phosphate → PPi + H+ + CDP-1,2-diisohexadecanoylglycerol  (cytosol_0)
   Genes: COBRAProtein227 [Eubacterium_hallii_DSM_3353.fna_assembly.RAST.CDS.1926]

95. isohexadecanoyl-CDPdiacylglycerol-serine O-phosphatidyltransferase, EC 2.7.8.8
   L-Serine + CDP-1,2-diisohexadecanoylglycerol → 2 H+ + CMP + Diisohexadecanoylphosphatidylserine  (cytosol_0)
   Genes: COBRAProtein190 [Eubacterium_hallii_DSM_3353.fna_assembly.RAST.CDS.2431]

96. isohexadecanoyl-phosphatidylserine decarboxylase, EC 4.1.1.65
   2 H+ + Diisohexadecanoylphosphatidylserine → CO2 + Diisohexadecanoylphosphatidylethanolamine  (cytosol_0)
   Genes: COBRAProtein273 [Eubacterium_hallii_DSM_3353.fna_assembly.RAST.CDS.2430]

97. 12-methyl-3-hydroxy-tetra-decanoyl-ACP hydro-lyase, EC 4.2.1.0
   12-methyl-3-hydroxy-tetra-decanoyl-ACP ⇌ H2O + 12-methyl-trans-tetra-dec-2-enoyl-ACP  (cytosol_0)
   Genes: COBRAProtein229 [Eubacterium_hallii_DSM_3353.fna_assembly.RAST.CDS.962]

98. Lactose galactohydrolase, EC 3.2.1.108, 3.2.1.23
   H2O + LACT ⇌ Galactose + D-Glucose  (cytosol_0)
   Genes: COBRAProtein231 [Eubacterium_hallii_DSM_3353.fna_assembly.RAST.CDS.1509]

99. Amylomaltase (maltohexaose), EC 2.4.1.25
   Maltose + Maltohexaose ⇌ D-Glucose + Maltoheptaose  (cytosol_0)
   Genes: COBRAProtein255 [Eubacterium_hallii_DSM_3353.fna_assembly.RAST.CDS.1188] or COBRAProtein256 [Eubacterium_hallii_DSM_3353.fna_assembly.RAST.CDS.780]

100. CDP-diacylglycerol synthetase (n-C14:1), EC 2.7.7.41
   CTP + 1,2-ditetradec-7-enoyl-sn-glycerol 3-phosphate → PPi + H+ + CDP-1,2-ditetradec-7-enoylglycerol  (cytosol_0)
   Genes: COBRAProtein227 [Eubacterium_hallii_DSM_3353.fna_assembly.RAST.CDS.1926]

101. Phosphatidylserine syntase (n-C14:1), EC 2.7.8.8
   L-Serine + CDP-1,2-ditetradec-7-enoylglycerol → 2 H+ + CMP + phosphatidylserine ditetradec-7-enoyl  (cytosol_0)
   Genes: COBRAProtein190 [Eubacterium_hallii_DSM_3353.fna_assembly.RAST.CDS.2431]

102. Phosphatidylserine decarboxylase (n-C14:1), EC 4.1.1.65
   2 H+ + phosphatidylserine ditetradec-7-enoyl → CO2 + phosphatidylethanolamine ditetradec-7-enoyl  (cytosol_0)
   Genes: COBRAProtein273 [Eubacterium_hallii_DSM_3353.fna_assembly.RAST.CDS.2430]

103. O3 acetyl L serine thiosulfate 2 amino 2 carboxyethyltransferase reducing L cysteine forming, EC 2.5.1.47, 2.5.1.49
   O-Acetyl-L-serine + trdrd + H2S2O3 → H+ + L-Cysteine + trdox + Acetate + Sulfite  (cytosol_0)
   Genes: COBRAProtein258 [Eubacterium_hallii_DSM_3353.fna_assembly.RAST.CDS.89] or COBRAProtein257 [Eubacterium_hallii_DSM_3353.fna_assembly.RAST.CDS.416]

104. 7-methyl-3-hydroxy-octanoyl-ACP hydro-lyase, EC 4.2.1.0
   7-methyl-3-hydroxy-octanoyl-ACP ⇌ H2O + 7-methyl-trans-oct-2-enoyl-ACP  (cytosol_0)
   Genes: COBRAProtein229 [Eubacterium_hallii_DSM_3353.fna_assembly.RAST.CDS.962]

105. NAD kinase (dTTP), EC 2.7.1.23
   NAD + TTP → H+ + NADP + dTDP  (cytosol_0)
   Genes: COBRAProtein128 [Eubacterium_hallii_DSM_3353.fna_assembly.RAST.CDS.2930]

106. methionyl aminopeptidase
   H2O + gly-pro-L → Glycine + L-Proline  (cytosol_0)
   Genes: COBRAProtein192 [Eubacterium_hallii_DSM_3353.fna_assembly.RAST.CDS.2907] or COBRAProtein191 [Eubacterium_hallii_DSM_3353.fna_assembly.RAST.CDS.2505] or COBRAProtein193 [Eubacterium_hallii_DSM_3353.fna_assembly.RAST.CDS.395]

107. FACOAL150(anteiso), EC 6.2.1.3
   CoA + ATP + fa4 → PPi + AMP + fa4coa  (cytosol_0)
   Genes: COBRAProtein163 [Eubacterium_hallii_DSM_3353.fna_assembly.RAST.CDS.2818] or COBRAProtein162 [Eubacterium_hallii_DSM_3353.fna_assembly.RAST.CDS.2012] or COBRAProtein161 [Eubacterium_hallii_DSM_3353.fna_assembly.RAST.CDS.1178]

108. isotetradecanoyl-phosphatidate cytidylyltransferase, EC 2.7.7.41
   CTP + 1,2-diisotetradecanoyl-sn-glycerol 3-phosphate → PPi + H+ + CDP-1,2-diisotetradecanoylglycerol  (cytosol_0)
   Genes: COBRAProtein227 [Eubacterium_hallii_DSM_3353.fna_assembly.RAST.CDS.1926]

109. isotetradecanoyl-CDPdiacylglycerol-serine O-phosphatidyltransferase, EC 2.7.8.8
   L-Serine + CDP-1,2-diisotetradecanoylglycerol → 2 H+ + CMP + Diisotetradecanoylphosphatidylserine  (cytosol_0)
   Genes: COBRAProtein190 [Eubacterium_hallii_DSM_3353.fna_assembly.RAST.CDS.2431]

110. isotetradecanoyl-phosphatidylserine decarboxylase, EC 4.1.1.65
   2 H+ + Diisotetradecanoylphosphatidylserine → CO2 + Diisotetradecanoylphosphatidylethanolamine  (cytosol_0)
   Genes: COBRAProtein273 [Eubacterium_hallii_DSM_3353.fna_assembly.RAST.CDS.2430]

111. isoheptadecanoyl-lipoteichoic acid synthesis (n=24), linked, unsubstituted, EC 2.7.8.12
   24 CDPglycerol + Diglucosyl-1,2 diisoheptadecanoylglycerol ⇌ 24 H+ + 24 CMP + Isoheptadecanoyllipoteichoic acid (n=24), linked, unsubstituted  (cytosol_0)
   Genes: COBRAProtein165 [Eubacterium_hallii_DSM_3353.fna_assembly.RAST.CDS.1740] or COBRAProtein166 [Eubacterium_hallii_DSM_3353.fna_assembly.RAST.CDS.2999]

112. Undecaprenyl-diphospho-N-acetylmuramoyl-(N-acetylglucosamine)-, EC 6.3.1.2
   ATP + NH3 + Undecaprenyl-diphospho-N-acetylmuramoyl-(N-acetylglucosamine)-L-alanyl-D-glutamyl-L-lysyl-D-alanyl-D-alanine → H+ + ADP + Phosphate + Undecaprenyl-diphospho-N-acetylmuramoyl-(N-acetylglucosamine)-L-alanyl-D-glutaminyl-L-lysyl-D-alanyl-D-alanine  (cytosol_0)
   Genes: COBRAProtein349 [Eubacterium_hallii_DSM_3353.fna_assembly.RAST.CDS.580]

113. guanylate kinase (GMP:dATP)
   H+ + GMP + dATP ⇌ GDP + dADP  (cytosol_0)
   Genes: COBRAProtein361 [Eubacterium_hallii_DSM_3353.fna_assembly.RAST.CDS.854]

114. 6-methyl-3-hydroxy-octanoyl-ACP hydro-lyase, EC 4.2.1.0
   6-methyl-3-hydroxy-octanoyl-ACP ⇌ H2O + 6-methyl-trans-oct-2-enoyl-ACP  (cytosol_0)
   Genes: COBRAProtein229 [Eubacterium_hallii_DSM_3353.fna_assembly.RAST.CDS.962]

115. RNA transcription
   → RNA transcription  (cytosol_0)
   Genes: COBRAProtein375 [Eubacterium_hallii_DSM_3353.fna_assembly.RAST.CDS.2511] and COBRAProtein369 [Eubacterium_hallii_DSM_3353.fna_assembly.RAST.CDS.166] and (COBRAProtein371 [Eubacterium_hallii_DSM_3353.fna_assembly.RAST.CDS.1970] or COBRAProtein376 [Eubacterium_hallii_DSM_3353.fna_assembly.RAST.CDS.2598] or COBRAProtein372 [Eubacterium_hallii_DSM_3353.fna_assembly.RAST.CDS.1973]) and COBRAProtein370 [Eubacterium_hallii_DSM_3353.fna_assembly.RAST.CDS.1773] and (COBRAProtein374 [Eubacterium_hallii_DSM_3353.fna_assembly.RAST.CDS.2392] or COBRAProtein373 [Eubacterium_hallii_DSM_3353.fna_assembly.RAST.CDS.2391]) and COBRAProtein377 [Eubacterium_hallii_DSM_3353.fna_assembly.RAST.CDS.2910] and (COBRAProtein374 [Eubacterium_hallii_DSM_3353.fna_assembly.RAST.CDS.2392] or COBRAProtein373 [Eubacterium_hallii_DSM_3353.fna_assembly.RAST.CDS.2391])

116. murein D,D-carboxypeptidase (murein5p4p) (periplasm), EC 3.4.16.4
   H2O + two linked disacharide pentapeptide and tetrapeptide murein units (uncrosslinked, middle of chain) ⇌ D-Alanine + two linked disacharide tetrapeptide murein units (uncrosslinked, middle of chain)  (cytosol_0)
   Genes: COBRAProtein390 [Eubacterium_hallii_DSM_3353.fna_assembly.RAST.CDS.1251] or COBRAProtein393 [Eubacterium_hallii_DSM_3353.fna_assembly.RAST.CDS.2330] or COBRAProtein394 [Eubacterium_hallii_DSM_3353.fna_assembly.RAST.CDS.532] or COBRAProtein392 [Eubacterium_hallii_DSM_3353.fna_assembly.RAST.CDS.2204] or COBRAProtein391 [Eubacterium_hallii_DSM_3353.fna_assembly.RAST.CDS.1732] or COBRAProtein389 [Eubacterium_hallii_DSM_3353.fna_assembly.RAST.CDS.1105]

117. UDP-N-acetylmuramoyl-L-alanyl-D-gamma-glutamyl-meso-2,6-diaminopimelate-D-alanine L,D-carboxypeptidase
   H2O + UDP-N-acetylmuramoyl-L-alanyl-D-gamma-glutamyl-meso-2,6-diaminopimelate-D-alanine ⇌ D-Alanine + UDP-N-acetylmuramoyl-L-alanyl-D-gamma-glutamyl-meso-2-6-diaminopimelate  (cytosol_0)
   Genes: COBRAProtein410 [Eubacterium_hallii_DSM_3353.fna_assembly.RAST.CDS.1755]

118. murein D,D-carboxypeptidase (murein5px4p) (periplasm), EC 3.4.16.4
   H2O + two disacharide linked murein units, pentapeptide crosslinked tetrapeptide (A2pm->D-ala) (middle of chain) ⇌ D-Alanine + two disacharide linked murein units, tetrapeptide corsslinked tetrapeptide (A2pm->D-ala) (middle of chain)  (cytosol_0)
   Genes: COBRAProtein392 [Eubacterium_hallii_DSM_3353.fna_assembly.RAST.CDS.2204] or COBRAProtein394 [Eubacterium_hallii_DSM_3353.fna_assembly.RAST.CDS.532] or COBRAProtein393 [Eubacterium_hallii_DSM_3353.fna_assembly.RAST.CDS.2330] or COBRAProtein389 [Eubacterium_hallii_DSM_3353.fna_assembly.RAST.CDS.1105] or COBRAProtein391 [Eubacterium_hallii_DSM_3353.fna_assembly.RAST.CDS.1732] or COBRAProtein390 [Eubacterium_hallii_DSM_3353.fna_assembly.RAST.CDS.1251]

119. D-alanine-poly(phosphoribitol) ligase, EC 6.1.1.13
   45 ATP + 45 D-Alanine + Prenol-45n teichoic acid → 45 PPi + 90 H+ + 45 AMP + Prenol-45n teichoic acid-alanine substituted  (cytosol_0)
   Genes: unknown gene

120. stearoyl-lipoteichoic acid synthesis (n=24), unlinked, D-alanine substituted
   24 ATP + Stearoyllipoteichoic acid (n=24), linked, unsubstituted + 24 D-Alanine → 24 PPi + 48 H+ + 24 AMP + Stearoyllipoteichoic acid (n=24), linked, D-alanine substituted  (cytosol_0)
   Genes: unknown gene

121. 3-hydroxyacyl-[acyl-carrier-protein] dehydratase (n-C18:1), EC 4.2.1.61
   (R)-3-hydroxy-cis-vacc-11-enoyl-[acyl-carrier protein] ⇌ H2O + trans-3-cis-11-vacceoyl-[acyl-carrier protein]  (cytosol_0)
   Genes: COBRAProtein229 [Eubacterium_hallii_DSM_3353.fna_assembly.RAST.CDS.962]

122. CDP-diacylglycerol synthetase (n-C12:0), EC 2.7.7.41
   CTP + 1,2-didodecanoyl-sn-glycerol 3-phosphate → PPi + H+ + CDP-1,2-didodecanoylglycerol  (cytosol_0)
   Genes: COBRAProtein227 [Eubacterium_hallii_DSM_3353.fna_assembly.RAST.CDS.1926]

123. Phosphatidylserine syntase (n-C12:0), EC 2.7.8.8
   L-Serine + CDP-1,2-didodecanoylglycerol → 2 H+ + CMP + phosphatidylserine didodecanoyl  (cytosol_0)
   Genes: COBRAProtein190 [Eubacterium_hallii_DSM_3353.fna_assembly.RAST.CDS.2431]

124. Phosphatidylserine decarboxylase (n-C12:0), EC 4.1.1.65
   2 H+ + phosphatidylserine didodecanoyl → CO2 + phosphatidylethanolamine didodecanoyl  (cytosol_0)
   Genes: COBRAProtein273 [Eubacterium_hallii_DSM_3353.fna_assembly.RAST.CDS.2430]

125. Acetyl-CoA:maltose O-acetyltransferase, EC 2.3.1.79
   Acetyl-CoA + Maltose → CoA + Acetyl-maltose  (cytosol_0)
   Genes: COBRAProtein404 [Eubacterium_hallii_DSM_3353.fna_assembly.RAST.CDS.1546]

126. aminopeptidase, EC 3.4.13.18
   H2O + Ala-Leu → L-Alanine + L-Leucine  (cytosol_0)
   Genes: COBRAProtein192 [Eubacterium_hallii_DSM_3353.fna_assembly.RAST.CDS.2907] or COBRAProtein193 [Eubacterium_hallii_DSM_3353.fna_assembly.RAST.CDS.395] or COBRAProtein191 [Eubacterium_hallii_DSM_3353.fna_assembly.RAST.CDS.2505]

127. isotetradecanoyl-lipoteichoic acid synthesis (n=24), linked, unsubstituted, EC 2.7.8.12
   24 CDPglycerol + Diglucosyl-1,2 diisotetradecanoylglycerol ⇌ 24 H+ + 24 CMP + Isotetradecanoyllipoteichoic acid (n=24), linked, unsubstituted  (cytosol_0)
   Genes: COBRAProtein166 [Eubacterium_hallii_DSM_3353.fna_assembly.RAST.CDS.2999] or COBRAProtein165 [Eubacterium_hallii_DSM_3353.fna_assembly.RAST.CDS.1740]

128. FACOAL170(anteiso), EC 6.2.1.3
   CoA + ATP + fa12 → PPi + AMP + fa12coa  (cytosol_0)
   Genes: COBRAProtein162 [Eubacterium_hallii_DSM_3353.fna_assembly.RAST.CDS.2012] or COBRAProtein163 [Eubacterium_hallii_DSM_3353.fna_assembly.RAST.CDS.2818] or COBRAProtein161 [Eubacterium_hallii_DSM_3353.fna_assembly.RAST.CDS.1178]

129. Protein biosynthesis
   → Protein biosynthesis  (cytosol_0)
   Genes: COBRAProtein468 [Eubacterium_hallii_DSM_3353.fna_assembly.RAST.CDS.2435] or (COBRAProtein470 [Eubacterium_hallii_DSM_3353.fna_assembly.RAST.CDS.2508] and COBRAProtein496 [Eubacterium_hallii_DSM_3353.fna_assembly.RAST.CDS.518] and COBRAProtein430 [Eubacterium_hallii_DSM_3353.fna_assembly.RAST.CDS.1385] and COBRAProtein439 [Eubacterium_hallii_DSM_3353.fna_assembly.RAST.CDS.1491] and COBRAProtein440 [Eubacterium_hallii_DSM_3353.fna_assembly.RAST.CDS.1492] and (COBRAProtein481 [Eubacterium_hallii_DSM_3353.fna_assembly.RAST.CDS.2771] or COBRAProtein458 [Eubacterium_hallii_DSM_3353.fna_assembly.RAST.CDS.1877]) and COBRAProtein456 [Eubacterium_hallii_DSM_3353.fna_assembly.RAST.CDS.1843] and COBRAProtein488 [Eubacterium_hallii_DSM_3353.fna_assembly.RAST.CDS.3003] and COBRAProtein466 [Eubacterium_hallii_DSM_3353.fna_assembly.RAST.CDS.2390] and COBRAProtein444 [Eubacterium_hallii_DSM_3353.fna_assembly.RAST.CDS.1496] and COBRAProtein454 [Eubacterium_hallii_DSM_3353.fna_assembly.RAST.CDS.174] and COBRAProtein427 [Eubacterium_hallii_DSM_3353.fna_assembly.RAST.CDS.1202] and COBRAProtein493 [Eubacterium_hallii_DSM_3353.fna_assembly.RAST.CDS.419] and COBRAProtein447 [Eubacterium_hallii_DSM_3353.fna_assembly.RAST.CDS.1499] and COBRAProtein472 [Eubacterium_hallii_DSM_3353.fna_assembly.RAST.CDS.2510] and COBRAProtein477 [Eubacterium_hallii_DSM_3353.fna_assembly.RAST.CDS.2631] and COBRAProtein490 [Eubacterium_hallii_DSM_3353.fna_assembly.RAST.CDS.323] and COBRAProtein450 [Eubacterium_hallii_DSM_3353.fna_assembly.RAST.CDS.1502] and COBRAProtein464 [Eubacterium_hallii_DSM_3353.fna_assembly.RAST.CDS.2276] and COBRAProtein452 [Eubacterium_hallii_DSM_3353.fna_assembly.RAST.CDS.165] and COBRAProtein483 [Eubacterium_hallii_DSM_3353.fna_assembly.RAST.CDS.2785] and COBRAProtein451 [Eubacterium_hallii_DSM_3353.fna_assembly.RAST.CDS.1503] and COBRAProtein489 [Eubacterium_hallii_DSM_3353.fna_assembly.RAST.CDS.3004] and COBRAProtein438 [Eubacterium_hallii_DSM_3353.fna_assembly.RAST.CDS.1490] and COBRAProtein435 [Eubacterium_hallii_DSM_3353.fna_assembly.RAST.CDS.1487] and COBRAProtein428 [Eubacterium_hallii_DSM_3353.fna_assembly.RAST.CDS.1260] and COBRAProtein437 [Eubacterium_hallii_DSM_3353.fna_assembly.RAST.CDS.1489] and COBRAProtein449 [Eubacterium_hallii_DSM_3353.fna_assembly.RAST.CDS.1501] and COBRAProtein431 [Eubacterium_hallii_DSM_3353.fna_assembly.RAST.CDS.1483] and (COBRAProtein463 [Eubacterium_hallii_DSM_3353.fna_assembly.RAST.CDS.2196] or COBRAProtein492 [Eubacterium_hallii_DSM_3353.fna_assembly.RAST.CDS.360]) and COBRAProtein432 [Eubacterium_hallii_DSM_3353.fna_assembly.RAST.CDS.1484] and COBRAProtein461 [Eubacterium_hallii_DSM_3353.fna_assembly.RAST.CDS.2117] and COBRAProtein479 [Eubacterium_hallii_DSM_3353.fna_assembly.RAST.CDS.2759] and COBRAProtein446 [Eubacterium_hallii_DSM_3353.fna_assembly.RAST.CDS.1498] and COBRAProtein476 [Eubacterium_hallii_DSM_3353.fna_assembly.RAST.CDS.2552] and COBRAProtein498 [Eubacterium_hallii_DSM_3353.fna_assembly.RAST.CDS.791] and COBRAProtein453 [Eubacterium_hallii_DSM_3353.fna_assembly.RAST.CDS.1710] and COBRAProtein484 [Eubacterium_hallii_DSM_3353.fna_assembly.RAST.CDS.2795] and COBRAProtein445 [Eubacterium_hallii_DSM_3353.fna_assembly.RAST.CDS.1497] and COBRAProtein471 [Eubacterium_hallii_DSM_3353.fna_assembly.RAST.CDS.2509] and COBRAProtein433 [Eubacterium_hallii_DSM_3353.fna_assembly.RAST.CDS.1485] and COBRAProtein497 [Eubacterium_hallii_DSM_3353.fna_assembly.RAST.CDS.519] and COBRAProtein485 [Eubacterium_hallii_DSM_3353.fna_assembly.RAST.CDS.2867] and COBRAProtein494 [Eubacterium_hallii_DSM_3353.fna_assembly.RAST.CDS.452] and COBRAProtein482 [Eubacterium_hallii_DSM_3353.fna_assembly.RAST.CDS.2783] and COBRAProtein469 [Eubacterium_hallii_DSM_3353.fna_assembly.RAST.CDS.2436] and COBRAProtein486 [Eubacterium_hallii_DSM_3353.fna_assembly.RAST.CDS.2977] and COBRAProtein467 [Eubacterium_hallii_DSM_3353.fna_assembly.RAST.CDS.2423] and COBRAProtein425 [Eubacterium_hallii_DSM_3353.fna_assembly.RAST.CDS.1010] and COBRAProtein465 [Eubacterium_hallii_DSM_3353.fna_assembly.RAST.CDS.2389] and COBRAProtein459 [Eubacterium_hallii_DSM_3353.fna_assembly.RAST.CDS.2113] and COBRAProtein434 [Eubacterium_hallii_DSM_3353.fna_assembly.RAST.CDS.1486] and COBRAProtein436 [Eubacterium_hallii_DSM_3353.fna_assembly.RAST.CDS.1488] and COBRAProtein424 [Eubacterium_hallii_DSM_3353.fna_assembly.RAST.CDS.1006] and COBRAProtein441 [Eubacterium_hallii_DSM_3353.fna_assembly.RAST.CDS.1493] and COBRAProtein487 [Eubacterium_hallii_DSM_3353.fna_assembly.RAST.CDS.2979] and COBRAProtein480 [Eubacterium_hallii_DSM_3353.fna_assembly.RAST.CDS.2760] and COBRAProtein448 [Eubacterium_hallii_DSM_3353.fna_assembly.RAST.CDS.1500] and COBRAProtein455 [Eubacterium_hallii_DSM_3353.fna_assembly.RAST.CDS.1756] and COBRAProtein478 [Eubacterium_hallii_DSM_3353.fna_assembly.RAST.CDS.2758] and COBRAProtein429 [Eubacterium_hallii_DSM_3353.fna_assembly.RAST.CDS.1373] and COBRAProtein499 [Eubacterium_hallii_DSM_3353.fna_assembly.RAST.CDS.860] and COBRAProtein462 [Eubacterium_hallii_DSM_3353.fna_assembly.RAST.CDS.2146] and COBRAProtein474 [Eubacterium_hallii_DSM_3353.fna_assembly.RAST.CDS.2516] and COBRAProtein443 [Eubacterium_hallii_DSM_3353.fna_assembly.RAST.CDS.1495] and COBRAProtein457 [Eubacterium_hallii_DSM_3353.fna_assembly.RAST.CDS.1854] and COBRAProtein475 [Eubacterium_hallii_DSM_3353.fna_assembly.RAST.CDS.2517] and COBRAProtein473 [Eubacterium_hallii_DSM_3353.fna_assembly.RAST.CDS.2512] and COBRAProtein495 [Eubacterium_hallii_DSM_3353.fna_assembly.RAST.CDS.46] and COBRAProtein442 [Eubacterium_hallii_DSM_3353.fna_assembly.RAST.CDS.1494]) or COBRAProtein491 [Eubacterium_hallii_DSM_3353.fna_assembly.RAST.CDS.352] or COBRAProtein426 [Eubacterium_hallii_DSM_3353.fna_assembly.RAST.CDS.1139] or COBRAProtein460 [Eubacterium_hallii_DSM_3353.fna_assembly.RAST.CDS.2116]

130. polyphosphate kinase, EC 2.7.4.1
   ATP + Phosphate ⇌ PPi + ADP  (cytosol_0)
   Genes: COBRAProtein505 [Eubacterium_hallii_DSM_3353.fna_assembly.RAST.CDS.382] or COBRAProtein504 [Eubacterium_hallii_DSM_3353.fna_assembly.RAST.CDS.1680]

131. dTDP-6-deoxy-L-mannose:NADP+ 4-oxidoreductase, EC 1.1.1.133
   NADP + GDP-L-rhamnose ⇌ H+ + NADPH + GDP-4-oxo-L-rhamnose  (cytosol_0)
   Genes: COBRAProtein507 [Eubacterium_hallii_DSM_3353.fna_assembly.RAST.CDS.3094]

132. D-Mannitol-1-phosphate:NAD+ 5-oxidoreductase, EC 1.1.1.17
   NAD + D-mannitol-1-phosphate ⇌ H+ + NADH + D-fructose-6-phosphate  (cytosol_0)
   Genes: COBRAProtein515 [Eubacterium_hallii_DSM_3353.fna_assembly.RAST.CDS.2396]

133. D glucose 6 phosphate aldose ketose isomerase, EC 5.3.1.9
   D-glucose-6-phosphate ⇌ D-fructose-6-phosphate  (cytosol_0)
   Genes: COBRAProtein27 [Eubacterium_hallii_DSM_3353.fna_assembly.RAST.CDS.1444]

134. D mannose 6 phosphate aldose ketose isomerase, EC 5.3.1.8
   D-mannose-6-phosphate ⇌ D-fructose-6-phosphate  (cytosol_0)
   Genes: COBRAProtein602 [Eubacterium_hallii_DSM_3353.fna_assembly.RAST.CDS.1306]

135. CDP-diacylglycerol synthetase (n-C16:1), EC 2.7.7.41
   CTP + 1,2-dihexadec-9-enoyl-sn-glycerol 3-phosphate → PPi + H+ + CDP-1,2-dihexadec-9-enoylglycerol  (cytosol_0)
   Genes: COBRAProtein227 [Eubacterium_hallii_DSM_3353.fna_assembly.RAST.CDS.1926]

136. Phosphatidylserine syntase (n-C16:1), EC 2.7.8.8
   L-Serine + CDP-1,2-dihexadec-9-enoylglycerol → 2 H+ + CMP + phosphatidylserine dihexadec-9-enoyl  (cytosol_0)
   Genes: COBRAProtein190 [Eubacterium_hallii_DSM_3353.fna_assembly.RAST.CDS.2431]

137. Phosphatidylserine decarboxylase (n-C16:1), EC 4.1.1.65
   2 H+ + phosphatidylserine dihexadec-9-enoyl → CO2 + phosphatidylethanolamine dihexadec-9enoyl  (cytosol_0)
   Genes: COBRAProtein273 [Eubacterium_hallii_DSM_3353.fna_assembly.RAST.CDS.2430]

138. anteisopentadecanoyl-phosphatidate cytidylyltransferase, EC 2.7.7.41
   CTP + 1,2-dianteisopentadecanoyl-sn-glycerol 3-phosphate → PPi + H+ + CDP-1,2-dianteisopentadecanoylglycerol  (cytosol_0)
   Genes: COBRAProtein227 [Eubacterium_hallii_DSM_3353.fna_assembly.RAST.CDS.1926]

139. anteisopentadecanoyl-CDPdiacylglycerol-serine O-phosphatidyltransferase, EC 2.7.8.8
   L-Serine + CDP-1,2-dianteisopentadecanoylglycerol → 2 H+ + CMP + Dianteisopentadecanoylphosphatidylserine  (cytosol_0)
   Genes: COBRAProtein190 [Eubacterium_hallii_DSM_3353.fna_assembly.RAST.CDS.2431]

140. anteisopentadecanoyl-phosphatidylserine decarboxylase, EC 4.1.1.65
   2 H+ + Dianteisopentadecanoylphosphatidylserine → CO2 + Dianteisopentadecanoylphosphatidylethanolamine  (cytosol_0)
   Genes: COBRAProtein273 [Eubacterium_hallii_DSM_3353.fna_assembly.RAST.CDS.2430]

141. N-Acetyl-D-glucosamine(anhydrous)N-Acetylmuramyl-tripeptide amidase
   H2O + N-Acetyl-D-glucosamine(anhydrous)N-Acetylmuramyl-tripeptide ⇌ L-alanine-D-glutamate-meso-2,6-diaminoheptanedioate + N-Acetyl-D-glucosamine(anhydrous)N-Acetylmuramic acid  (cytosol_0)
   Genes: COBRAProtein526 [Eubacterium_hallii_DSM_3353.fna_assembly.RAST.CDS.804] or COBRAProtein523 [Eubacterium_hallii_DSM_3353.fna_assembly.RAST.CDS.1963] or COBRAProtein525 [Eubacterium_hallii_DSM_3353.fna_assembly.RAST.CDS.2557] or COBRAProtein524 [Eubacterium_hallii_DSM_3353.fna_assembly.RAST.CDS.2131] or COBRAProtein522 [Eubacterium_hallii_DSM_3353.fna_assembly.RAST.CDS.1656]

142. anhydrous-N-Acetylmuramyl-tripeptide amidase
   H2O + 1,6-anhydrous-N-Acetylmuramyl-tripeptide ⇌ L-alanine-D-glutamate-meso-2,6-diaminoheptanedioate + 1,6-anhydrous-N-Acetylmuramate  (cytosol_0)
   Genes: COBRAProtein525 [Eubacterium_hallii_DSM_3353.fna_assembly.RAST.CDS.2557] or COBRAProtein522 [Eubacterium_hallii_DSM_3353.fna_assembly.RAST.CDS.1656] or COBRAProtein524 [Eubacterium_hallii_DSM_3353.fna_assembly.RAST.CDS.2131] or COBRAProtein526 [Eubacterium_hallii_DSM_3353.fna_assembly.RAST.CDS.804] or COBRAProtein523 [Eubacterium_hallii_DSM_3353.fna_assembly.RAST.CDS.1963]